Model Exported from COBRA Toolbox (emilpaulitz/PCM): lipid remodeling, cold stress (part 2 of 2)
Organism: an organism or community that the file does not name
153 reactions and 2 genes.

- [FA0705] CoA 16:1(7Z) [cis-hexadec-7-enoyl-CoA] [chloroplastMembrane] + [GL0201] DG(18:1(9Z)_18:2(9Z,12Z)) [chloroplastMembrane] -> CoA [chloroplast] + [GL0301] TG(16:1(7Z)_18:1(9Z)_18:2(9Z,12Z)) [plastoglobuli]. phytyl ester synthase (EC 2.3.1.-), encoded by ATIshikawa_1G50050 or ATIshikawa_3G35770.
- [FA0705] CoA 16:1(7Z) [cis-hexadec-7-enoyl-CoA] [chloroplastMembrane] + [GL0201] DG(18:2(9Z,12Z)/18:2(9Z,12Z)) [chloroplastMembrane] -> CoA [chloroplast] + [GL0301] TG(16:1(7Z)_18:2(9Z,12Z)_18:2(9Z,12Z)) [plastoglobuli]. phytyl ester synthase (EC 2.3.1.-), encoded by ATIshikawa_1G50050 or ATIshikawa_3G35770.
- [FA0705] CoA 16:1(7Z) [cis-hexadec-7-enoyl-CoA] [chloroplastMembrane] + [GL0201] DG(18:2(9Z,12Z)_18:3(9Z,12Z,15Z)) [chloroplastMembrane] -> CoA [chloroplast] + [GL0301] TG(16:1(7Z)_18:2(9Z,12Z)_18:3(9Z,12Z,15Z)) [plastoglobuli]. phytyl ester synthase (EC 2.3.1.-), encoded by ATIshikawa_1G50050 or ATIshikawa_3G35770.
- [FA0705] CoA 16:1(7Z) [cis-hexadec-7-enoyl-CoA] [chloroplastMembrane] + [GL0201] DG(18:3(9Z,12Z,15Z)/18:3(9Z,12Z,15Z)) [chloroplastMembrane] -> CoA [chloroplast] + [GL0301] TG(18:3(9Z,12Z,15Z)/18:3(9Z,12Z,15Z)/16:1(7Z)) [plastoglobuli]. phytyl ester synthase (EC 2.3.1.-), encoded by ATIshikawa_1G50050 or ATIshikawa_3G35770.
- [FA0706] 16:0-acp [Hexadecanoyl-[acyl-carrier-protein]] [chloroplast] + [GL0201] DG(16:1(7Z)_16:2(7Z,10Z)) [chloroplastMembrane] -> holo-[acyl-carrier-protein] [chloroplast] + [GL0301] TG(16:0_16:1(7Z)_16:2(7Z,10Z)) [plastoglobuli]. phytyl ester synthase (EC 2.3.1.-), encoded by ATIshikawa_1G50050 or ATIshikawa_3G35770.
- [FA0705] CoA 16:2(7Z,10Z) [(7Z,10Z)-Hexadecadienoyl-CoA] [chloroplastMembrane] + [GL0201] DG(16:1(7Z)_16:0) [chloroplastMembrane] -> CoA [chloroplast] + [GL0301] TG(16:0_16:1(7Z)_16:2(7Z,10Z)) [plastoglobuli]. phytyl ester synthase (EC 2.3.1.-), encoded by ATIshikawa_1G50050 or ATIshikawa_3G35770.
- [FA0705] CoA 16:2(7Z,10Z) [(7Z,10Z)-Hexadecadienoyl-CoA] [chloroplastMembrane] + [GL0201] DG(16:1(7Z)/16:1(7Z)) [chloroplastMembrane] -> CoA [chloroplast] + [GL0301] TG(16:1(7Z)_16:1(7Z)_16:2(7Z,10Z)) [plastoglobuli]. phytyl ester synthase (EC 2.3.1.-), encoded by ATIshikawa_1G50050 or ATIshikawa_3G35770.
- [FA0705] CoA 16:2(7Z,10Z) [(7Z,10Z)-Hexadecadienoyl-CoA] [chloroplastMembrane] + [GL0201] DG(16:1(7Z)_16:2(7Z,10Z)) [chloroplastMembrane] -> CoA [chloroplast] + [GL0301] TG(16:1(7Z)_16:2(7Z,10Z)_16:2(7Z,10Z)) [plastoglobuli]. phytyl ester synthase (EC 2.3.1.-), encoded by ATIshikawa_1G50050 or ATIshikawa_3G35770.
- [FA0705] CoA 16:2(7Z,10Z) [(7Z,10Z)-Hexadecadienoyl-CoA] [chloroplastMembrane] + [GL0201] DG(16:2(7Z,10Z)/16:2(7Z,10Z)) [chloroplastMembrane] -> CoA [chloroplast] + [GL0301] TG(16:2(7Z,10Z)/16:2(7Z,10Z)/16:2(7Z,10Z)) [plastoglobuli]. phytyl ester synthase (EC 2.3.1.-), encoded by ATIshikawa_1G50050 or ATIshikawa_3G35770.
- [FA0705] CoA 16:2(7Z,10Z) [(7Z,10Z)-Hexadecadienoyl-CoA] [chloroplastMembrane] + [GL0201] DG(16:2(7Z,10Z)/16:3(7Z,10Z,13Z)) [chloroplastMembrane] -> CoA [chloroplast] + [GL0301] TG(16:2(7Z,10Z)_16:2(7Z,10Z)_16:3(7Z,10Z,13Z)) [plastoglobuli]. phytyl ester synthase (EC 2.3.1.-), encoded by ATIshikawa_1G50050 or ATIshikawa_3G35770.
- [FA0705] CoA 16:2(7Z,10Z) [(7Z,10Z)-Hexadecadienoyl-CoA] [chloroplastMembrane] + [GL0201] DG(18:1(9Z)/16:0), prokaryotic [chloroplastMembrane] -> CoA [chloroplast] + [GL0301] TG(16:0_16:2(7Z,10Z)_18:1(9Z)) [plastoglobuli]. phytyl ester synthase (EC 2.3.1.-), encoded by ATIshikawa_1G50050 or ATIshikawa_3G35770.
- [FA0705] CoA 16:2(7Z,10Z) [(7Z,10Z)-Hexadecadienoyl-CoA] [chloroplastMembrane] + [GL0201] DG(18:1(9Z)/16:1(7Z)), prokaryotic [chloroplastMembrane] -> CoA [chloroplast] + [GL0301] TG(16:1(7Z)_16:2(7Z,10Z)_18:1(9Z)) [plastoglobuli]. phytyl ester synthase (EC 2.3.1.-), encoded by ATIshikawa_1G50050 or ATIshikawa_3G35770.
- [FA0705] CoA 16:2(7Z,10Z) [(7Z,10Z)-Hexadecadienoyl-CoA] [chloroplastMembrane] + [GL0201] DG(16:0/18:3(9Z,12Z,15Z)), eukaryotic [chloroplastMembrane] -> CoA [chloroplast] + [GL0301] TG(16:0_16:2(7Z,10Z)_18:3(9Z,12Z,15Z)) [plastoglobuli]. phytyl ester synthase (EC 2.3.1.-), encoded by ATIshikawa_1G50050 or ATIshikawa_3G35770.
- [FA0705] CoA 16:2(7Z,10Z) [(7Z,10Z)-Hexadecadienoyl-CoA] [chloroplastMembrane] + [GL0201] DG(18:1(9Z)/16:2(7Z,10Z)), prokaryotic [chloroplastMembrane] -> CoA [chloroplast] + [GL0301] TG(16:2(7Z,10Z)_16:2(7Z,10Z)_18:1(9Z)) [plastoglobuli]. phytyl ester synthase (EC 2.3.1.-), encoded by ATIshikawa_1G50050 or ATIshikawa_3G35770.
- [FA0705] CoA 16:2(7Z,10Z) [(7Z,10Z)-Hexadecadienoyl-CoA] [chloroplastMembrane] + [GL0201] DG(18:2(9Z,12Z)/16:1(7Z)), prokaryotic [chloroplastMembrane] -> CoA [chloroplast] + [GL0301] TG(16:1(7Z)_16:2(7Z,10Z)_18:2(9Z,12Z)) [plastoglobuli]. phytyl ester synthase (EC 2.3.1.-), encoded by ATIshikawa_1G50050 or ATIshikawa_3G35770.
- [FA0706] 16:0-acp [Hexadecanoyl-[acyl-carrier-protein]] [chloroplast] + [GL0201] DG(16:2(7Z,10Z)/16:2(7Z,10Z)) [chloroplastMembrane] -> holo-[acyl-carrier-protein] [chloroplast] + [GL0301] TG(16:2(7Z,10Z)/16:2(7Z,10Z)/16:0) [plastoglobuli]. phytyl ester synthase (EC 2.3.1.-), encoded by ATIshikawa_1G50050 or ATIshikawa_3G35770.
- [FA0705] CoA 16:2(7Z,10Z) [(7Z,10Z)-Hexadecadienoyl-CoA] [chloroplastMembrane] + [GL0201] DG(18:2(9Z,12Z)/16:2(7Z,10Z)), prokaryotic [chloroplastMembrane] -> CoA [chloroplast] + [GL0301] TG(16:2(7Z,10Z)_16:2(7Z,10Z)_18:2(9Z,12Z)) [plastoglobuli]. phytyl ester synthase (EC 2.3.1.-), encoded by ATIshikawa_1G50050 or ATIshikawa_3G35770.
- [FA0705] CoA 16:2(7Z,10Z) [(7Z,10Z)-Hexadecadienoyl-CoA] [chloroplastMembrane] + [GL0201] DG(18:2(9Z,12Z)/16:3(7Z,10Z,13Z)), prokaryotic [chloroplastMembrane] -> CoA [chloroplast] + [GL0301] TG(16:2(7Z,10Z)_16:3(7Z,10Z,13Z)_18:2(9Z,12Z)) [plastoglobuli]. phytyl ester synthase (EC 2.3.1.-), encoded by ATIshikawa_1G50050 or ATIshikawa_3G35770.
- [FA0705] CoA 16:2(7Z,10Z) [(7Z,10Z)-Hexadecadienoyl-CoA] [chloroplastMembrane] + [GL0201] DG(18:3(9Z,12Z,15Z)/16:2(7Z,10Z)), prokaryotic [chloroplastMembrane] -> CoA [chloroplast] + [GL0301] TG(16:2(7Z,10Z)_16:2(7Z,10Z)_18:3(9Z,12Z,15Z)) [plastoglobuli]. phytyl ester synthase (EC 2.3.1.-), encoded by ATIshikawa_1G50050 or ATIshikawa_3G35770.
- [FA0705] CoA 16:2(7Z,10Z) [(7Z,10Z)-Hexadecadienoyl-CoA] [chloroplastMembrane] + [GL0201] DG(18:3(9Z,12Z,15Z)/16:3(7Z,10Z,13Z)), prokaryotic [chloroplastMembrane] -> CoA [chloroplast] + [GL0301] TG(16:2(7Z,10Z)_16:3(7Z,10Z,13Z)_18:3(9Z,12Z,15Z)) [plastoglobuli]. phytyl ester synthase (EC 2.3.1.-), encoded by ATIshikawa_1G50050 or ATIshikawa_3G35770.
- [FA0705] CoA 16:2(7Z,10Z) [(7Z,10Z)-Hexadecadienoyl-CoA] [chloroplastMembrane] + [GL0201] DG(18:1(9Z)_18:2(9Z,12Z)) [chloroplastMembrane] -> CoA [chloroplast] + [GL0301] TG(16:2(7Z,10Z)_18:1(9Z)_18:2(9Z,12Z)) [plastoglobuli]. phytyl ester synthase (EC 2.3.1.-), encoded by ATIshikawa_1G50050 or ATIshikawa_3G35770.
- [FA0705] CoA 16:2(7Z,10Z) [(7Z,10Z)-Hexadecadienoyl-CoA] [chloroplastMembrane] + [GL0201] DG(18:2(9Z,12Z)/18:2(9Z,12Z)) [chloroplastMembrane] -> CoA [chloroplast] + [GL0301] TG(16:2(7Z,10Z)_18:2(9Z,12Z)_18:2(9Z,12Z)) [plastoglobuli]. phytyl ester synthase (EC 2.3.1.-), encoded by ATIshikawa_1G50050 or ATIshikawa_3G35770.
- [FA0705] CoA 16:2(7Z,10Z) [(7Z,10Z)-Hexadecadienoyl-CoA] [chloroplastMembrane] + [GL0201] DG(18:2(9Z,12Z)_18:3(9Z,12Z,15Z)) [chloroplastMembrane] -> CoA [chloroplast] + [GL0301] TG(16:2(7Z,10Z)_18:2(9Z,12Z)_18:3(9Z,12Z,15Z)) [plastoglobuli]. phytyl ester synthase (EC 2.3.1.-), encoded by ATIshikawa_1G50050 or ATIshikawa_3G35770.
- [FA0705] CoA 16:2(7Z,10Z) [(7Z,10Z)-Hexadecadienoyl-CoA] [chloroplastMembrane] + [GL0201] DG(18:3(9Z,12Z,15Z)/18:3(9Z,12Z,15Z)) [chloroplastMembrane] -> CoA [chloroplast] + [GL0301] TG(16:2(7Z,10Z)_18:3(9Z,12Z,15Z)_18:3(9Z,12Z,15Z)) [plastoglobuli]. phytyl ester synthase (EC 2.3.1.-), encoded by ATIshikawa_1G50050 or ATIshikawa_3G35770.
- [FA0705] CoA 16:3(7Z,10Z,13Z) [(7Z,10Z,13Z)-Hexadecatrienoyl-CoA] [chloroplastMembrane] + [GL0201] DG(16:1(7Z)_16:0) [chloroplastMembrane] -> CoA [chloroplast] + [GL0301] TG(16:1(7Z)/16:0/16:3(7Z,10Z,13Z)) [plastoglobuli]. phytyl ester synthase (EC 2.3.1.-), encoded by ATIshikawa_1G50050 or ATIshikawa_3G35770.
- [FA0706] 16:0-acp [Hexadecanoyl-[acyl-carrier-protein]] [chloroplast] + [GL0201] DG(16:2(7Z,10Z)/16:3(7Z,10Z,13Z)) [chloroplastMembrane] -> holo-[acyl-carrier-protein] [chloroplast] + [GL0301] TG(16:2(7Z,10Z)/16:3(7Z,10Z,13Z)/16:0) [plastoglobuli]. phytyl ester synthase (EC 2.3.1.-), encoded by ATIshikawa_1G50050 or ATIshikawa_3G35770.
- [FA0705] CoA 16:3(7Z,10Z,13Z) [(7Z,10Z,13Z)-Hexadecatrienoyl-CoA] [chloroplastMembrane] + [GL0201] DG(16:1(7Z)/16:1(7Z)) [chloroplastMembrane] -> CoA [chloroplast] + [GL0301] TG(16:1(7Z)/16:1(7Z)/16:3(7Z,10Z,13Z)) [plastoglobuli]. phytyl ester synthase (EC 2.3.1.-), encoded by ATIshikawa_1G50050 or ATIshikawa_3G35770.
- [FA0705] CoA 16:3(7Z,10Z,13Z) [(7Z,10Z,13Z)-Hexadecatrienoyl-CoA] [chloroplastMembrane] + [GL0201] DG(16:1(7Z)_16:2(7Z,10Z)) [chloroplastMembrane] -> CoA [chloroplast] + [GL0301] TG(16:1(7Z)_16:2(7Z,10Z)_16:3(7Z,10Z,13Z)) [plastoglobuli]. phytyl ester synthase (EC 2.3.1.-), encoded by ATIshikawa_1G50050 or ATIshikawa_3G35770.
- [FA0705] CoA 16:3(7Z,10Z,13Z) [(7Z,10Z,13Z)-Hexadecatrienoyl-CoA] [chloroplastMembrane] + [GL0201] DG(16:2(7Z,10Z)/16:2(7Z,10Z)) [chloroplastMembrane] -> CoA [chloroplast] + [GL0301] TG(16:2(7Z,10Z)_16:2(7Z,10Z)_16:3(7Z,10Z,13Z)) [plastoglobuli]. phytyl ester synthase (EC 2.3.1.-), encoded by ATIshikawa_1G50050 or ATIshikawa_3G35770.
- [FA0705] CoA 16:3(7Z,10Z,13Z) [(7Z,10Z,13Z)-Hexadecatrienoyl-CoA] [chloroplastMembrane] + [GL0201] DG(16:2(7Z,10Z)/16:3(7Z,10Z,13Z)) [chloroplastMembrane] -> CoA [chloroplast] + [GL0301] TG(16:2(7Z,10Z)/16:3(7Z,10Z,13Z)/16:3(7Z,10Z,13Z)) [plastoglobuli]. phytyl ester synthase (EC 2.3.1.-), encoded by ATIshikawa_1G50050 or ATIshikawa_3G35770.
- [FA0705] CoA 16:3(7Z,10Z,13Z) [(7Z,10Z,13Z)-Hexadecatrienoyl-CoA] [chloroplastMembrane] + [GL0201] DG(18:1(9Z)/16:0), prokaryotic [chloroplastMembrane] -> CoA [chloroplast] + [GL0301] TG(18:1(9Z)/16:0/16:3(7Z,10Z,13Z)) [plastoglobuli]. phytyl ester synthase (EC 2.3.1.-), encoded by ATIshikawa_1G50050 or ATIshikawa_3G35770.
- [FA0705] CoA 16:3(7Z,10Z,13Z) [(7Z,10Z,13Z)-Hexadecatrienoyl-CoA] [chloroplastMembrane] + [GL0201] DG(18:1(9Z)/16:1(7Z)), prokaryotic [chloroplastMembrane] -> CoA [chloroplast] + [GL0301] TG(18:1(9Z)/16:1(7Z)/16:3(7Z,10Z,13Z)) [plastoglobuli]. phytyl ester synthase (EC 2.3.1.-), encoded by ATIshikawa_1G50050 or ATIshikawa_3G35770.
- [FA0705] CoA 16:3(7Z,10Z,13Z) [(7Z,10Z,13Z)-Hexadecatrienoyl-CoA] [chloroplastMembrane] + [GL0201] DG(16:0/18:3(9Z,12Z,15Z)), eukaryotic [chloroplastMembrane] -> CoA [chloroplast] + [GL0301] TG(16:0_16:3(7Z,10Z,13Z)_18:3(9Z,12Z,15Z)) [plastoglobuli]. phytyl ester synthase (EC 2.3.1.-), encoded by ATIshikawa_1G50050 or ATIshikawa_3G35770.
- [FA0705] CoA 16:3(7Z,10Z,13Z) [(7Z,10Z,13Z)-Hexadecatrienoyl-CoA] [chloroplastMembrane] + [GL0201] DG(18:1(9Z)/16:2(7Z,10Z)), prokaryotic [chloroplastMembrane] -> CoA [chloroplast] + [GL0301] TG(16:2(7Z,10Z)_16:3(7Z,10Z,13Z)_18:1(9Z)) [plastoglobuli]. phytyl ester synthase (EC 2.3.1.-), encoded by ATIshikawa_1G50050 or ATIshikawa_3G35770.
- [FA0705] CoA 16:3(7Z,10Z,13Z) [(7Z,10Z,13Z)-Hexadecatrienoyl-CoA] [chloroplastMembrane] + [GL0201] DG(18:2(9Z,12Z)/16:1(7Z)), prokaryotic [chloroplastMembrane] -> CoA [chloroplast] + [GL0301] TG(16:1(7Z)_16:3(7Z,10Z,13Z)_18:2(9Z,12Z)) [plastoglobuli]. phytyl ester synthase (EC 2.3.1.-), encoded by ATIshikawa_1G50050 or ATIshikawa_3G35770.
- [FA0705] CoA 16:3(7Z,10Z,13Z) [(7Z,10Z,13Z)-Hexadecatrienoyl-CoA] [chloroplastMembrane] + [GL0201] DG(18:2(9Z,12Z)/16:2(7Z,10Z)), prokaryotic [chloroplastMembrane] -> CoA [chloroplast] + [GL0301] TG(16:2(7Z,10Z)_16:3(7Z,10Z,13Z)_18:2(9Z,12Z)) [plastoglobuli]. phytyl ester synthase (EC 2.3.1.-), encoded by ATIshikawa_1G50050 or ATIshikawa_3G35770.
- [FA0706] 16:0-acp [Hexadecanoyl-[acyl-carrier-protein]] [chloroplast] + [GL0201] DG(18:1(9Z)/16:0), prokaryotic [chloroplastMembrane] -> holo-[acyl-carrier-protein] [chloroplast] + [GL0301] TG(16:0_16:0_18:1(9Z)) [plastoglobuli]. phytyl ester synthase (EC 2.3.1.-), encoded by ATIshikawa_1G50050 or ATIshikawa_3G35770.
- [FA0705] CoA 16:3(7Z,10Z,13Z) [(7Z,10Z,13Z)-Hexadecatrienoyl-CoA] [chloroplastMembrane] + [GL0201] DG(18:2(9Z,12Z)/16:3(7Z,10Z,13Z)), prokaryotic [chloroplastMembrane] -> CoA [chloroplast] + [GL0301] TG(18:2(9Z,12Z)/16:3(7Z,10Z,13Z)/16:3(7Z,10Z,13Z)) [plastoglobuli]. phytyl ester synthase (EC 2.3.1.-), encoded by ATIshikawa_1G50050 or ATIshikawa_3G35770.
- [FA0705] CoA 16:3(7Z,10Z,13Z) [(7Z,10Z,13Z)-Hexadecatrienoyl-CoA] [chloroplastMembrane] + [GL0201] DG(18:3(9Z,12Z,15Z)/16:2(7Z,10Z)), prokaryotic [chloroplastMembrane] -> CoA [chloroplast] + [GL0301] TG(16:2(7Z,10Z)_16:3(7Z,10Z,13Z)_18:3(9Z,12Z,15Z)) [plastoglobuli]. phytyl ester synthase (EC 2.3.1.-), encoded by ATIshikawa_1G50050 or ATIshikawa_3G35770.
- [FA0705] CoA 16:3(7Z,10Z,13Z) [(7Z,10Z,13Z)-Hexadecatrienoyl-CoA] [chloroplastMembrane] + [GL0201] DG(18:3(9Z,12Z,15Z)/16:3(7Z,10Z,13Z)), prokaryotic [chloroplastMembrane] -> CoA [chloroplast] + [GL0301] TG(18:3(9Z,12Z,15Z)/16:3(7Z,10Z,13Z)/16:3(7Z,10Z,13Z)) [plastoglobuli]. phytyl ester synthase (EC 2.3.1.-), encoded by ATIshikawa_1G50050 or ATIshikawa_3G35770.
- [FA0705] CoA 16:3(7Z,10Z,13Z) [(7Z,10Z,13Z)-Hexadecatrienoyl-CoA] [chloroplastMembrane] + [GL0201] DG(18:1(9Z)_18:2(9Z,12Z)) [chloroplastMembrane] -> CoA [chloroplast] + [GL0301] TG(16:3(7Z,10Z,13Z)_18:1(9Z)_18:2(9Z,12Z)) [plastoglobuli]. phytyl ester synthase (EC 2.3.1.-), encoded by ATIshikawa_1G50050 or ATIshikawa_3G35770.
- [FA0705] CoA 16:3(7Z,10Z,13Z) [(7Z,10Z,13Z)-Hexadecatrienoyl-CoA] [chloroplastMembrane] + [GL0201] DG(18:2(9Z,12Z)/18:2(9Z,12Z)) [chloroplastMembrane] -> CoA [chloroplast] + [GL0301] TG(16:3(7Z,10Z,13Z)_18:2(9Z,12Z)_18:2(9Z,12Z)) [plastoglobuli]. phytyl ester synthase (EC 2.3.1.-), encoded by ATIshikawa_1G50050 or ATIshikawa_3G35770.
- [FA0705] CoA 16:3(7Z,10Z,13Z) [(7Z,10Z,13Z)-Hexadecatrienoyl-CoA] [chloroplastMembrane] + [GL0201] DG(18:2(9Z,12Z)_18:3(9Z,12Z,15Z)) [chloroplastMembrane] -> CoA [chloroplast] + [GL0301] TG(16:3(7Z,10Z,13Z)_18:2(9Z,12Z)_18:3(9Z,12Z,15Z)) [plastoglobuli]. phytyl ester synthase (EC 2.3.1.-), encoded by ATIshikawa_1G50050 or ATIshikawa_3G35770.
- [FA0705] CoA 16:3(7Z,10Z,13Z) [(7Z,10Z,13Z)-Hexadecatrienoyl-CoA] [chloroplastMembrane] + [GL0201] DG(18:3(9Z,12Z,15Z)/18:3(9Z,12Z,15Z)) [chloroplastMembrane] -> CoA [chloroplast] + [GL0301] TG(16:3(7Z,10Z,13Z)_18:3(9Z,12Z,15Z)_18:3(9Z,12Z,15Z)) [plastoglobuli]. phytyl ester synthase (EC 2.3.1.-), encoded by ATIshikawa_1G50050 or ATIshikawa_3G35770.
- [FA0706] 18:0-acp [Stearoyl-(acyl-carrier-protein)] [chloroplast] + [GL0201] DG(16:1(7Z)_16:0) [chloroplastMembrane] -> holo-[acyl-carrier-protein] [chloroplast] + [GL0301] TG(16:1(7Z)/16:0/18:0) [plastoglobuli]. phytyl ester synthase (EC 2.3.1.-), encoded by ATIshikawa_1G50050 or ATIshikawa_3G35770.
- [FA0706] 18:0-acp [Stearoyl-(acyl-carrier-protein)] [chloroplast] + [GL0201] DG(16:1(7Z)/16:1(7Z)) [chloroplastMembrane] -> holo-[acyl-carrier-protein] [chloroplast] + [GL0301] TG(16:1(7Z)/16:1(7Z)/18:0) [plastoglobuli]. phytyl ester synthase (EC 2.3.1.-), encoded by ATIshikawa_1G50050 or ATIshikawa_3G35770.
- [FA0706] 16:0-acp [Hexadecanoyl-[acyl-carrier-protein]] [chloroplast] + [GL0201] DG(18:1(9Z)/16:1(7Z)), prokaryotic [chloroplastMembrane] -> holo-[acyl-carrier-protein] [chloroplast] + [GL0301] TG(16:0_16:1(7Z)_18:1(9Z)) [plastoglobuli]. phytyl ester synthase (EC 2.3.1.-), encoded by ATIshikawa_1G50050 or ATIshikawa_3G35770.
- [FA0706] 18:0-acp [Stearoyl-(acyl-carrier-protein)] [chloroplast] + [GL0201] DG(16:1(7Z)_16:2(7Z,10Z)) [chloroplastMembrane] -> holo-[acyl-carrier-protein] [chloroplast] + [GL0301] TG(16:1(7Z)/16:2(7Z,10Z)/18:0) [plastoglobuli]. phytyl ester synthase (EC 2.3.1.-), encoded by ATIshikawa_1G50050 or ATIshikawa_3G35770.
- [FA0706] 18:0-acp [Stearoyl-(acyl-carrier-protein)] [chloroplast] + [GL0201] DG(16:2(7Z,10Z)/16:2(7Z,10Z)) [chloroplastMembrane] -> holo-[acyl-carrier-protein] [chloroplast] + [GL0301] TG(16:2(7Z,10Z)/16:2(7Z,10Z)/18:0) [plastoglobuli]. phytyl ester synthase (EC 2.3.1.-), encoded by ATIshikawa_1G50050 or ATIshikawa_3G35770.
- [FA0706] 18:0-acp [Stearoyl-(acyl-carrier-protein)] [chloroplast] + [GL0201] DG(16:2(7Z,10Z)/16:3(7Z,10Z,13Z)) [chloroplastMembrane] -> holo-[acyl-carrier-protein] [chloroplast] + [GL0301] TG(16:2(7Z,10Z)/16:3(7Z,10Z,13Z)/18:0) [plastoglobuli]. phytyl ester synthase (EC 2.3.1.-), encoded by ATIshikawa_1G50050 or ATIshikawa_3G35770.
- [FA0706] 18:0-acp [Stearoyl-(acyl-carrier-protein)] [chloroplast] + [GL0201] DG(18:1(9Z)/16:0), prokaryotic [chloroplastMembrane] -> holo-[acyl-carrier-protein] [chloroplast] + [GL0301] TG(18:1(9Z)/16:0/18:0) [plastoglobuli]. phytyl ester synthase (EC 2.3.1.-), encoded by ATIshikawa_1G50050 or ATIshikawa_3G35770.
- [FA0706] 18:0-acp [Stearoyl-(acyl-carrier-protein)] [chloroplast] + [GL0201] DG(18:1(9Z)/16:1(7Z)), prokaryotic [chloroplastMembrane] -> holo-[acyl-carrier-protein] [chloroplast] + [GL0301] TG(18:1(9Z)/16:1(7Z)/18:0) [plastoglobuli]. phytyl ester synthase (EC 2.3.1.-), encoded by ATIshikawa_1G50050 or ATIshikawa_3G35770.
- [FA0706] 18:0-acp [Stearoyl-(acyl-carrier-protein)] [chloroplast] + [GL0201] DG(16:0/18:3(9Z,12Z,15Z)), eukaryotic [chloroplastMembrane] -> holo-[acyl-carrier-protein] [chloroplast] + [GL0301] TG(16:0/18:3(9Z,12Z,15Z)/18:0) [plastoglobuli]. phytyl ester synthase (EC 2.3.1.-), encoded by ATIshikawa_1G50050 or ATIshikawa_3G35770.
- [FA0706] 18:0-acp [Stearoyl-(acyl-carrier-protein)] [chloroplast] + [GL0201] DG(18:1(9Z)/16:2(7Z,10Z)), prokaryotic [chloroplastMembrane] -> holo-[acyl-carrier-protein] [chloroplast] + [GL0301] TG(18:1(9Z)/16:2(7Z,10Z)/18:0) [plastoglobuli]. phytyl ester synthase (EC 2.3.1.-), encoded by ATIshikawa_1G50050 or ATIshikawa_3G35770.
- [FA0706] 18:0-acp [Stearoyl-(acyl-carrier-protein)] [chloroplast] + [GL0201] DG(18:2(9Z,12Z)/16:1(7Z)), prokaryotic [chloroplastMembrane] -> holo-[acyl-carrier-protein] [chloroplast] + [GL0301] TG(18:2(9Z,12Z)/16:1(7Z)/18:0) [plastoglobuli]. phytyl ester synthase (EC 2.3.1.-), encoded by ATIshikawa_1G50050 or ATIshikawa_3G35770.
- [FA0706] 18:0-acp [Stearoyl-(acyl-carrier-protein)] [chloroplast] + [GL0201] DG(18:2(9Z,12Z)/16:2(7Z,10Z)), prokaryotic [chloroplastMembrane] -> holo-[acyl-carrier-protein] [chloroplast] + [GL0301] TG(18:2(9Z,12Z)/16:2(7Z,10Z)/18:0) [plastoglobuli]. phytyl ester synthase (EC 2.3.1.-), encoded by ATIshikawa_1G50050 or ATIshikawa_3G35770.
- [FA0706] 18:0-acp [Stearoyl-(acyl-carrier-protein)] [chloroplast] + [GL0201] DG(18:2(9Z,12Z)/16:3(7Z,10Z,13Z)), prokaryotic [chloroplastMembrane] -> holo-[acyl-carrier-protein] [chloroplast] + [GL0301] TG(18:2(9Z,12Z)/16:3(7Z,10Z,13Z)/18:0) [plastoglobuli]. phytyl ester synthase (EC 2.3.1.-), encoded by ATIshikawa_1G50050 or ATIshikawa_3G35770.
- [FA0706] 16:0-acp [Hexadecanoyl-[acyl-carrier-protein]] [chloroplast] + [GL0201] DG(16:0/18:3(9Z,12Z,15Z)), eukaryotic [chloroplastMembrane] -> holo-[acyl-carrier-protein] [chloroplast] + [GL0301] TG(16:0_16:0_18:3(9Z,12Z,15Z)) [plastoglobuli]. phytyl ester synthase (EC 2.3.1.-), encoded by ATIshikawa_1G50050 or ATIshikawa_3G35770.
- [FA0706] 18:0-acp [Stearoyl-(acyl-carrier-protein)] [chloroplast] + [GL0201] DG(18:3(9Z,12Z,15Z)/16:2(7Z,10Z)), prokaryotic [chloroplastMembrane] -> holo-[acyl-carrier-protein] [chloroplast] + [GL0301] TG(18:3(9Z,12Z,15Z)/16:2(7Z,10Z)/18:0) [plastoglobuli]. phytyl ester synthase (EC 2.3.1.-), encoded by ATIshikawa_1G50050 or ATIshikawa_3G35770.
- [FA0706] 18:0-acp [Stearoyl-(acyl-carrier-protein)] [chloroplast] + [GL0201] DG(18:3(9Z,12Z,15Z)/16:3(7Z,10Z,13Z)), prokaryotic [chloroplastMembrane] -> holo-[acyl-carrier-protein] [chloroplast] + [GL0301] TG(18:3(9Z,12Z,15Z)/16:3(7Z,10Z,13Z)/18:0) [plastoglobuli]. phytyl ester synthase (EC 2.3.1.-), encoded by ATIshikawa_1G50050 or ATIshikawa_3G35770.
- [FA0706] 18:0-acp [Stearoyl-(acyl-carrier-protein)] [chloroplast] + [GL0201] DG(18:1(9Z)_18:2(9Z,12Z)) [chloroplastMembrane] -> holo-[acyl-carrier-protein] [chloroplast] + [GL0301] TG(18:1(9Z)/18:2(9Z,12Z)/18:0) [plastoglobuli]. phytyl ester synthase (EC 2.3.1.-), encoded by ATIshikawa_1G50050 or ATIshikawa_3G35770.
- [FA0706] 18:0-acp [Stearoyl-(acyl-carrier-protein)] [chloroplast] + [GL0201] DG(18:2(9Z,12Z)/18:2(9Z,12Z)) [chloroplastMembrane] -> holo-[acyl-carrier-protein] [chloroplast] + [GL0301] TG(18:2(9Z,12Z)/18:2(9Z,12Z)/18:0) [plastoglobuli]. phytyl ester synthase (EC 2.3.1.-), encoded by ATIshikawa_1G50050 or ATIshikawa_3G35770.
- [FA0706] 18:0-acp [Stearoyl-(acyl-carrier-protein)] [chloroplast] + [GL0201] DG(18:2(9Z,12Z)_18:3(9Z,12Z,15Z)) [chloroplastMembrane] -> holo-[acyl-carrier-protein] [chloroplast] + [GL0301] TG(18:2(9Z,12Z)/18:3(9Z,12Z,15Z)/18:0) [plastoglobuli]. phytyl ester synthase (EC 2.3.1.-), encoded by ATIshikawa_1G50050 or ATIshikawa_3G35770.
- [FA0706] 18:0-acp [Stearoyl-(acyl-carrier-protein)] [chloroplast] + [GL0201] DG(18:3(9Z,12Z,15Z)/18:3(9Z,12Z,15Z)) [chloroplastMembrane] -> holo-[acyl-carrier-protein] [chloroplast] + [GL0301] TG(18:3(9Z,12Z,15Z)/18:3(9Z,12Z,15Z)/18:0) [plastoglobuli]. phytyl ester synthase (EC 2.3.1.-), encoded by ATIshikawa_1G50050 or ATIshikawa_3G35770.
- [FA0706] 18:1(9Z)-acp [Oleoyl-(acyl-carrier-protein)] [chloroplast] + [GL0201] DG(16:1(7Z)_16:0) [chloroplastMembrane] -> holo-[acyl-carrier-protein] [chloroplast] + [GL0301] TG(16:0_16:1(7Z)_18:1(9Z)) [plastoglobuli]. phytyl ester synthase (EC 2.3.1.-), encoded by ATIshikawa_1G50050 or ATIshikawa_3G35770.
- [FA0706] 18:1(9Z)-acp [Oleoyl-(acyl-carrier-protein)] [chloroplast] + [GL0201] DG(16:1(7Z)/16:1(7Z)) [chloroplastMembrane] -> holo-[acyl-carrier-protein] [chloroplast] + [GL0301] TG(16:1(7Z)_16:1(7Z)_18:1(9Z)) [plastoglobuli]. phytyl ester synthase (EC 2.3.1.-), encoded by ATIshikawa_1G50050 or ATIshikawa_3G35770.
- [FA0706] 18:1(9Z)-acp [Oleoyl-(acyl-carrier-protein)] [chloroplast] + [GL0201] DG(16:1(7Z)_16:2(7Z,10Z)) [chloroplastMembrane] -> holo-[acyl-carrier-protein] [chloroplast] + [GL0301] TG(16:1(7Z)_16:2(7Z,10Z)_18:1(9Z)) [plastoglobuli]. phytyl ester synthase (EC 2.3.1.-), encoded by ATIshikawa_1G50050 or ATIshikawa_3G35770.
- [GL0501] MGDG(16:0/16:0) + [GL0501] MGDG(18:3(9Z,12Z,15Z)/16:3(7Z,10Z,13Z)), prokaryotic -> [GL0201] DG(16:0/16:0) + [GL0501] DGDG(18:3(9Z,12Z,15Z)/16:3(7Z,10Z,13Z)), prokaryotic in the chloroplastMembrane. galactolipid galactosyltransferase (EC 2.4.1.184), no gene assigned.
- [FA0706] 16:0-acp [Hexadecanoyl-[acyl-carrier-protein]] [chloroplast] + [GL0201] DG(16:0/16:0) [chloroplastMembrane] -> holo-[acyl-carrier-protein] [chloroplast] + [GL0301] TG(16:0/16:0/16:0) [plastoglobuli]. phytyl ester synthase (EC 2.3.1.-), encoded by ATIshikawa_1G50050 or ATIshikawa_3G35770.
- [FA0705] CoA 18:2(9Z,12Z) [Linoleoyl-CoA] [chloroplastMembrane] + [GL0201] DG(16:0/16:0) [chloroplastMembrane] -> CoA [chloroplast] + [GL0301] TG(16:0/16:0/18:2(9Z,12Z)) [plastoglobuli]. phytyl ester synthase (EC 2.3.1.-), encoded by ATIshikawa_1G50050 or ATIshikawa_3G35770.
- [FA0705] CoA 18:3(9Z,12Z,15Z) [Linolenoyl-CoA] [chloroplastMembrane] + [GL0201] DG(16:0/16:0) [chloroplastMembrane] -> CoA [chloroplast] + [GL0301] TG(16:0_16:0_18:3(9Z,12Z,15Z)) [plastoglobuli]. phytyl ester synthase (EC 2.3.1.-), encoded by ATIshikawa_1G50050 or ATIshikawa_3G35770.
- [FA0705] CoA 16:1(7Z) [cis-hexadec-7-enoyl-CoA] [chloroplastMembrane] + [GL0201] DG(16:0/16:0) [chloroplastMembrane] -> CoA [chloroplast] + [GL0301] TG(16:0_16:0_16:1(7Z)) [plastoglobuli]. phytyl ester synthase (EC 2.3.1.-), encoded by ATIshikawa_1G50050 or ATIshikawa_3G35770.
- [FA0705] CoA 16:2(7Z,10Z) [(7Z,10Z)-Hexadecadienoyl-CoA] [chloroplastMembrane] + [GL0201] DG(16:0/16:0) [chloroplastMembrane] -> CoA [chloroplast] + [GL0301] TG(16:0/16:0/16:2(7Z,10Z)) [plastoglobuli]. phytyl ester synthase (EC 2.3.1.-), encoded by ATIshikawa_1G50050 or ATIshikawa_3G35770.
- [FA0705] CoA 16:3(7Z,10Z,13Z) [(7Z,10Z,13Z)-Hexadecatrienoyl-CoA] [chloroplastMembrane] + [GL0201] DG(16:0/16:0) [chloroplastMembrane] -> CoA [chloroplast] + [GL0301] TG(16:0/16:0/16:3(7Z,10Z,13Z)) [plastoglobuli]. phytyl ester synthase (EC 2.3.1.-), encoded by ATIshikawa_1G50050 or ATIshikawa_3G35770.
- [FA0706] 18:0-acp [Stearoyl-(acyl-carrier-protein)] [chloroplast] + [GL0201] DG(16:0/16:0) [chloroplastMembrane] -> holo-[acyl-carrier-protein] [chloroplast] + [GL0301] TG(16:0/16:0/18:0) [plastoglobuli]. phytyl ester synthase (EC 2.3.1.-), encoded by ATIshikawa_1G50050 or ATIshikawa_3G35770.
- [FA0706] 18:1(9Z)-acp [Oleoyl-(acyl-carrier-protein)] [chloroplast] + [GL0201] DG(16:0/16:0) [chloroplastMembrane] -> holo-[acyl-carrier-protein] [chloroplast] + [GL0301] TG(16:0_16:0_18:1(9Z)) [plastoglobuli]. phytyl ester synthase (EC 2.3.1.-), encoded by ATIshikawa_1G50050 or ATIshikawa_3G35770.